Riboflavin metabolism in Fannyhessea vaginae
Subsystem of 82135.84 (emmamglass/bacterialvaginosis_interactions), a genome-scale metabolic model of Fannyhessea vaginae. It holds 5 reactions and 5 genes.
The model file names no subsystems; reactions are grouped by the subsystem or pathway that their identifiers have in BiGG, VMH, KEGG or MetaCyc, so a group may be only a fragment of its pathway.
Identifiers like bson:S101395_04515 are KEGG genes, often of other species, which seem to stand in for this genome's matching genes.

reaction | equation | compartment | EC | gene rule | PMID
rxn31834_c: 5-amino-6-(5-phosphoribitylamino)uracil phosphatase | 5-Amino-6--5-phosphoribitylaminouracil + H2O => 4--1-D-Ribitylamino-5-aminouracil + Phosphate | cytosol | 3.1.3.-, 3.1.3.104 | bson:S101395_04515 or abae:CL176_10370 or lali:LA20249_08940 | -
rxn00121_c: FAD nucleotidohydrolase | FAD + H2O => FMN + AMP + 2 H+ | cytosol | 3.6.1.18, 3.6.1.9 | - | -
rxn32424_c: ATP:riboflavin 5'-phosphotransferase | Riboflavin + ATP <=> ADP + FMN | cytosol | 2.7.1.26 | sbr:SY1_23010 or ols:Olsu_0999 | -
rxn33129_c: ATP:FMN adenylyltransferase | ATP + FMN => FAD + PPi | cytosol | 2.7.7.2 | sbr:SY1_23010 or ols:Olsu_0999 | -
rxn38689_c: Fmn Hydrolase | H2O + FMN => Phosphate + H+ + Riboflavin | cytosol | 3.1.3.-, 3.1.3.102, 3.1.3.2 | abae:CL176_10370 or lali:LA20249_08940 | -